One subsystem of AGORA2 Escherichia coli PA32, a genome-scale metabolic model of Escherichia coli PA32, version 2.01: 19 reactions and 22 genes.

1. D-Fructose 1-Phosphate D-Glyceraldehyde-3-Phosphate-Lyase, EC 4.1.2.13
   D-Fructose 1-phosphate ⇌ Dihydroxyacetone phosphate + D-Glyceraldehyde  (cytosol)
   Genes: ECPA32_RS07385

2. L-fuculose 1-phosphate aldolase, EC 4.1.2.17
   L-Fuculose 1-phosphate ⇌ Dihydroxyacetone phosphate + (S)-lactaldehyde  (cytosol)
   Genes: ECPA32_RS08035

3. Rhamnulose-1-phosphate aldolase, EC 4.1.2.19
   L-Rhamnulose 1-phosphate ⇌ Dihydroxyacetone phosphate + (S)-lactaldehyde  (cytosol)
   Genes: ECPA32_RS02415

4. L-fucose isomerase, EC 5.3.1.25
   L-fucose ⇌ L-fuculose  (cytosol)
   Genes: ECPA32_RS08025

5. L-fuculokinase, EC 2.7.1.51
   ATP + L-fuculose → ADP + L-Fuculose 1-phosphate + H+  (cytosol)
   Genes: ECPA32_RS08020

6. Hexokinase (D-Mannose:ATP), EC 2.7.1.1, 2.7.1.7
   ATP + D-Mannose → ADP + H+ + D-Mannose 6-phosphate  (cytosol)

7. Mannose-6-Phosphate Isomerase, EC 5.3.1.8
   D-Mannose 6-phosphate ⇌ D-Fructose 6-phosphate  (cytosol)
   Genes: ECPA32_RS14320 or ECPA32_RS11845 or ECPA32_RS11775

8. mannitol-1-phosphate 5-dehydrogenase, EC 1.1.1.17
   D-Mannitol 1-phosphate + NAD+ ⇌ D-Fructose 6-phosphate + H+ + NADH  (cytosol)
   Genes: ECPA32_RS04080

9. sorbitol-6-phosphate dehydrogenase, EC 1.1.1.140
   NAD+ + D-Sorbitol 6-phosphate ⇌ D-Fructose 6-phosphate + H+ + NADH  (cytosol)
   Genes: ECPA32_RS01820 or ECPA32_RS08510

10. Phosphomannomutase, EC 5.4.2.8
   D-Mannose 1-phosphate ⇌ D-Mannose 6-phosphate  (cytosol)
   Genes: ECPA32_RS11780 or ECPA32_RS11850

11. Mannose-1-Phosphate Guanylyltransferase (GDP), EC 2.7.7.22
   GDP + H+ + D-Mannose 1-phosphate → GDP-alpha-D-mannose(2-) + phosphate  (cytosol)
   Genes: ECPA32_RS11775 or ECPA32_RS11845

12. GDP-D-Mannose Dehydratase, EC 4.2.1.47
   GDP-alpha-D-mannose(2-) → GDP-4-dehydro-6-deoxy-alpha-D-mannose(2-) + H2O  (cytosol)
   Genes: ECPA32_RS11830 or ECPA32_RS11755

13. GDP-L-Fucose Synthase, EC 1.1.1.271
   GDP-4-dehydro-6-deoxy-alpha-D-mannose(2-) + H+ + NADPH → GDP-L-fucose(2-) + NADP+  (cytosol)
   Genes: ECPA32_RS11760 or ECPA32_RS11835

14. Alpha-galactosidase (EC 3.2.1.22)
   H2O + mannotriose (beta-1,4) ⇌ D-Galactose + Melibiose  (cytosol)
   Genes: ECPA32_RS01315

15. L-rhamnose isomerase, EC 5.3.1.14
   L-Rhamnose ⇌ L-Rhamnulose  (cytosol)
   Genes: ECPA32_RS02410

16. rhamnulokinase, EC 2.7.1.5
   ATP + L-Rhamnulose → ADP + H+ + L-Rhamnulose 1-phosphate  (cytosol)
   Genes: ECPA32_RS02405

17. L-sorbose 1-phosphate reductase, EC 1.1.1.-
   NADPH + L-Sorbose 1-phosphate ⇌ NADP+ + D-Sorbitol 6-phosphate  (cytosol)
   Genes: ECPA32_RS01845

18. xylose isomerase, EC 5.3.1.5
   D-glucose ⇌ D-Fructose  (cytosol)
   Genes: ECPA32_RS04200

19. Hexokinase (D-Fructose:ATP), EC 2.7.1.1, 2.7.1.4
   ATP + D-Fructose → ADP + D-Fructose 6-phosphate + H+  (cytosol)

Genes: ECPA32_RS07385, ECPA32_RS08025, ECPA32_RS08020, ECPA32_RS08035, ECPA32_RS11760, ECPA32_RS11835, ECPA32_RS11830, ECPA32_RS11755, ECPA32_RS04080, ECPA32_RS11775, ECPA32_RS11845, ECPA32_RS14320, ECPA32_RS01315, ECPA32_RS11780, ECPA32_RS11850, ECPA32_RS02410, ECPA32_RS02405, ECPA32_RS02415, ECPA32_RS01820, ECPA32_RS08510, ECPA32_RS01845, ECPA32_RS04200

Subsystem: Fructose and mannose metabolism